Mada85 (Talon-Jost/SynCom): drosopterin and aurodrosopterin biosynthesis
Organism: an organism or community that the file does not name
5 reactions and 1 gene.

1. GTP 7,8-8,9-dihydrolase, EC 3.5.4.16
   H2O + GTP -> 2 H+ + Formate + 7,8-Dihydroneopterin 3'-triphosphate  (cytosol)
   Genes: gnl_DSMZ_unitig_0_quiver_consensus_2708316_2707771
   KEGG R00424; MetaNetX MNXR100453

2. formamidopyrimidine nucleoside triphosphate amidohydrolase, EC 3.5.4.16
   H2O + Formamidopyrimidine nucleoside triphosphate <-> H+ + Formate + 2,5-Diaminopyrimidine nucleoside triphosphate  (cytosol)
   Genes: gnl_DSMZ_unitig_0_quiver_consensus_2708316_2707771
   MetaNetX MNXR105382

3. 2,5-Diaminopyrimidine nucleoside triphosphate mutase, EC 3.5.4.16
   2,5-Diaminopyrimidine nucleoside triphosphate <-> 2,5-Diamino-6-(5'-triphosphoryl-3',4'-trihydroxy-2'-oxopentyl)- amino-4-oxopyrimidine  (cytosol)
   Genes: gnl_DSMZ_unitig_0_quiver_consensus_2708316_2707771
   KEGG R05048; MetaNetX MNXR105383

4. 2-Amino-4-hydroxy-6-(erythro-1,2,3-trihydroxypropyl) dihydropteridine triphosphate hydrolase, EC 3.5.4.16
   2,5-Diamino-6-(5'-triphosphoryl-3',4'-trihydroxy-2'-oxopentyl)- amino-4-oxopyrimidine -> H2O + 7,8-Dihydroneopterin 3'-triphosphate  (cytosol)
   Genes: gnl_DSMZ_unitig_0_quiver_consensus_2708316_2707771
   KEGG R04639; MetaNetX MNXR105370

5. GTP 8,9-hydrolase, EC 3.5.4.16
   H2O + GTP -> H+ + Formamidopyrimidine nucleoside triphosphate  (cytosol)
   Genes: gnl_DSMZ_unitig_0_quiver_consensus_2708316_2707771
   MetaNetX MNXR105308